A KEGG organism pathway
Organism: Salmonella enterica subsp. enterica serovar Bareilly (Prokaryotes > Bacteria > Enterobacteria > Salmonella)
Projected from a reference pathway through KEGG orthologs, so not all of it need apply to this organism.

## Interactions and regulation (reference wiring, genes placed by orthology)
* Sulfate/Thiosulfate is linked to the complex of SEEB0189_007355 [cysA] + cysW + SEEB0189_007345 [cysU] + SEEB0189_007340 [cysP] (relation type not given).
* Orthophosphate is linked to the complex of SEEB0189_000610 [pstB] + pstA + pstC + SEEB0189_000595 [pstS] (relation type not given).
* L-Lysine/L-Arginine/L-Ornithine is linked to the complex of SEEB0189_007800 [argT] + SEEB0189_007810 [hisQ] + SEEB0189_007815 [hisM] + glnQ (relation type not given).
* L-Glutamine is linked to the complex of SEEB0189_015215 [glnQ] + glnP + glnH (relation type not given).
* L-Histidine is linked to the complex of glnQ + SEEB0189_007810 [hisQ] + SEEB0189_007815 [hisM] + SEEB0189_007805 [hisJ] (relation type not given).
* L-Arginine is linked to the complex of SEEB0189_014905 [artP] + SEEB0189_014915 [artQ] + artM + SEEB0189_014910 [artI] + SEEB0189_014925 [artJ]/SEEB0189_020615 [artJ] (relation type not given).
* L-Glutamate/L-Aspartate is linked to the complex of SEEB0189_015970 [gltL] + SEEB0189_015960 [gltJ] + SEEB0189_015965 [gltK] + SEEB0189_015955 [gltI] (relation type not given).
* Spermidine/Putrescine is linked to the complex of potA + potB + potC + potD (relation type not given).
* Thiamine is linked to the complex of SEEB0189_018860 [thiQ] + thiP + tbpA (relation type not given).
* Molybdate is linked to the complex of SEEB0189_015460 [modF] + modC + modB + modA/SEEB0189_004170 [modA] (relation type not given).
* L-Cystine is linked to the complex of glnQ + SEEB0189_009715 [tcyB] + SEEB0189_009705 [tcyA] (relation type not given).
* Lipoprotein is linked to the complex of SEEB0189_013485 [lolD] + SEEB0189_013480 [lolC_E_F]/SEEB0189_013490 [lolC_E_F] (relation type not given).
* Putrescine is linked to the complex of SEEB0189_014955 [potI] + potG + SEEB0189_014970 [potF] + SEEB0189_014960 [potH] (relation type not given).
* 2-Aminoethylphosphonate is linked to the complex of SEEB0189_017165 [phnV] + SEEB0189_017155 [phnT] + SEEB0189_017150 [phnS] + SEEB0189_017160 [phnU] (relation type not given).
* Lipopolysaccharide is linked to the complex of SEEB0189_003270 [lptB] + SEEB0189_019990 [lptG] + SEEB0189_019995 [lptF] (relation type not given).
* Heme is linked to the complex of SEEB0189_000765 [ccmA]/SEEB0189_008295 [ccmA] + SEEB0189_000770 [ccmB]/SEEB0189_008300 [ccmB] + SEEB0189_000775 [ccmC]/SEEB0189_008305 [ccmC] (relation type not given).
* Maltose/Maltodextrin is linked to the complex of SEEB0189_021295 [malK] + malG + malF + malE (relation type not given).
* Betaine/Choline/L-Proline is linked to the complex of SEEB0189_006125 [proV] + SEEB0189_006120 [proW] + proX (relation type not given).
* Betaine/Choline/L-Proline is linked to the complex of SEEB0189_008695 [opuA]/SEEB0189_012070 [opuA] + SEEB0189_008690 [opuBD] group (SEEB0189_008690 [opuBD], SEEB0189_008700 [opuBD], SEEB0189_012055 [opuBD], SEEB0189_012065 [opuBD]) + SEEB0189_008685 [opuC]/SEEB0189_012060 [opuC] (relation type not given).
* Galactose oligosaccharide/Cyclomaltodextrin/Maltodextrin is linked to SEEB0189_021295 [malK] (relation type not given).
* L-Valine/L-Leucine/L-Isoleucine is linked to the complex of livF + livG + livM + SEEB0189_002060 [livH] + SEEB0189_002045 [livK]/SEEB0189_002055 [livK] (relation type not given).
* Mannitol/D-Sorbitol is linked to SEEB0189_021295 [malK] (relation type not given).
* D-Methionine is linked to the complex of metN + SEEB0189_016735 [metI]/SEEB0189_018075 [metI] + metQ/SEEB0189_016745 [metQ] (relation type not given).
* Oligopeptide is linked to the complex of SEEB0189_010785 [oppF] + oppD + SEEB0189_010775 [oppC] + oppB + SEEB0189_010765 [oppA]/SEEB0189_011110 [oppA] (relation type not given).
* Dipeptide/Heme/5-Aminolevulinate is linked to the complex of SEEB0189_001740 [dppC] + SEEB0189_001735 [dppB] + SEEB0189_001730 [dppA] (relation type not given).
* alpha,alpha-Trehalose/Maltose is linked to SEEB0189_021295 [malK] (relation type not given).
* Glutathione is linked to the complex of SEEB0189_015115 [gsiA] + SEEB0189_015100 [gsiD] + SEEB0189_015105 [gsiC] + SEEB0189_015110 [gsiB] (relation type not given).
* Phospholipid is linked to the complex of SEEB0189_003300 [mlaF] + SEEB0189_003305 [mlaE] + SEEB0189_003315 [mlaC] + SEEB0189_003310 [mlaD] + SEEB0189_003320 [mlaB] (relation type not given).
* Vitamin B12 is linked to the complex of SEEB0189_012830 [btuD] + SEEB0189_012840 [btuC] + SEEB0189_018275 [btuF] (relation type not given).
* Coelichelin/Fe-enterobactin is linked to the complex of SEEB0189_016310 [fepB] + SEEB0189_016320 [fepD] + SEEB0189_016330 [fepC] + SEEB0189_016325 [fepG] (relation type not given).
* Fe(III)hydroxamate is linked to the complex of SEEB0189_018340 [fhuD] + SEEB0189_018335 [fhuB] + SEEB0189_018345 [fhuC] (relation type not given).
* Zinc cation is linked to the complex of znuC + znuB + znuA (relation type not given).
* Fe2+/Manganese is linked to the complex of SEEB0189_005860 [sitB] + SEEB0189_005850 [sitD] + SEEB0189_005855 [sitC] + SEEB0189_005865 [sitA] (relation type not given).
* Methyl beta-D-galactoside is linked to the complex of SEEB0189_008565 [mglA] + mglC + SEEB0189_008560 [mglB] (relation type not given).
* AI-2/D-Ribose/D-Xylose is linked to the complex of SEEB0189_000460 [rbsA] + rbsC + SEEB0189_000450 [rbsB] (relation type not given).
* Cobalt ion is linked to the complex of SEEB0189_009360 [cbiQ] + SEEB0189_009350 [cbiM] + cbiO + SEEB0189_009355 [cbiN] (relation type not given).
* Nickel is linked to the complex of SEEB0189_009360 [cbiQ] + SEEB0189_009350 [cbiM] + cbiO (relation type not given).
* AI-2 is linked to the complex of SEEB0189_021975 [lsrA] + SEEB0189_021965 [lsrD] + SEEB0189_021970 [lsrC] + SEEB0189_021960 [lsrB] (relation type not given).
* Biotin is linked to the complex of SEEB0189_004520 [ecfT] + SEEB0189_004515 [ecfA1] + SEEB0189_004510 [ecfA2] (relation type not given).
* sn-Glycerol 3-phosphate is linked to the complex of ugpC + SEEB0189_002095 [ugpE] + SEEB0189_002090 [ugpA] + SEEB0189_002085 [ugpB] (relation type not given).

## Genes
* SEEB0189_007340: thiosulfate transporter subunit [K02048]
* SEEB0189_022030: sulfate transporter subunit [K23163]
* SEEB0189_007345: sulfate/thiosulfate transporter subunit [K02046]
* cysW (SEEB0189_007350): sulfate/thiosulfate transporter permease subunit [K02047]
* SEEB0189_007355: sulfate ABC transporter ATP-binding protein [K02045; EC 7.3.2.3]
* SEEB0189_004170: molybdenum ABC transporter substrate-binding protein [K02020]
* modA (SEEB0189_015445): molybdenum ABC transporter substrate-binding protein [K02020]
* modB (SEEB0189_015440): molybdate ABC transporter permease [K02018]
* modC (SEEB0189_015435): molybdate ABC transporter ATP-binding protein [K02017; EC 7.3.2.5]
* SEEB0189_015460: molybdenum ABC transporter ATP-binding protein [K05776]
* tbpA (SEEB0189_018850): thiamine ABC transporter substrate-binding protein [K02064]
* thiP (SEEB0189_018855): thiamine transporter membrane protein [K02063]
* SEEB0189_018860: histidine ABC transporter ATP-binding protein [K02062; EC 7.6.2.15]
* potD (SEEB0189_013465): putrescine/spermidine ABC transporter substrate-binding protein [K11069]
* potC (SEEB0189_013460): putrescine/spermidine ABC transporter permease [K11070]
* potB (SEEB0189_013445): putrescine/spermidine ABC transporter permease [K11071]
* potA (SEEB0189_013440): putrescine/spermidine ABC transporter ATPase [K11072; EC 7.6.2.11]
* SEEB0189_014970: putrescine/spermidine ABC transporter substrate-binding protein [K11073]
* SEEB0189_014955: putrescine/spermidine ABC transporter permease [K11074]
* SEEB0189_014960: putrescine/spermidine ABC transporter permease [K11075]
* potG (SEEB0189_014965): putrescine/spermidine ABC transporter ATP-binding protein [K11076; EC 7.6.2.16]
* SEEB0189_017150: phosphonate ABC transporter substrate-binding protein [K11081]
* SEEB0189_017165: phosphonate ABC transporter permease [K11082]
* SEEB0189_017160: phosphonate ABC transporter permease [K11083]
* SEEB0189_017155: phosphonate ABC transporter ATP-binding protein [K11084]
* proX (SEEB0189_006115): glycine/betaine ABC transporter substrate-binding protein [K02002]
* SEEB0189_006120: glycine betaine transporter membrane protein [K02001]
* SEEB0189_006125: glycine/betaine ABC transporter ATP-binding protein [K02000; EC 7.6.2.9]
* SEEB0189_008685: osmoprotectant uptake system substrate-binding protein [K05845]
* SEEB0189_012060: glycine/betaine ABC transporter substrate-binding protein [K05845]
* SEEB0189_008690: osmoprotectant uptake system permease [K05846]
* SEEB0189_008700: glycine/betaine ABC transporter permease [K05846]
* SEEB0189_012055: glycine/betaine ABC transporter permease [K05846]
* SEEB0189_012065: choline ABC transporter permease [K05846]
* SEEB0189_008695: glycine/betaine ABC transporter ATP-binding protein [K05847; EC 7.6.2.9]
* SEEB0189_012070: glycine/betaine ABC transporter ATP-binding protein [K05847; EC 7.6.2.9]
* malE (SEEB0189_021300): sugar ABC transporter substrate-binding protein [K10108]
* malF (SEEB0189_021305): maltose transporter membrane protein [K10109]
* malG (SEEB0189_021310): maltose transporter permease [K10110]
* SEEB0189_021295: sugar ABC transporter ATP-binding protein [K10111; EC 7.5.2.-]
* SEEB0189_003315: organic solvent ABC transporter substrate-binding protein [K07323]
* SEEB0189_003310: phospholipid ABC transporter substrate-binding protein [K02067]
* SEEB0189_003305: ABC transporter permease [K02066]
* SEEB0189_003320: sulfate transporter [K07122]
* SEEB0189_003300: organic solvent ABC transporter ATP-binding protein [K02065]
* SEEB0189_000450: D-ribose transporter subunit RbsB [K10439]
* rbsC (SEEB0189_000455): ribose ABC transporter permease [K10440]
* SEEB0189_000460: D-ribose transporter ATP binding protein [K10441; EC 7.5.2.7]
* SEEB0189_000465: D-ribose pyranase [K06726; EC 5.4.99.62]
* SEEB0189_008560: methyl-galactoside ABC transporter substrate-binding protein [K10540]
* mglC (SEEB0189_008570): beta-methylgalactoside transporter [K10541]
* SEEB0189_008565: D-ribose transporter ATP binding protein [K10542; EC 7.5.2.11]
* SEEB0189_002085: glycerol-3-phosphate ABC transporter substrate-binding protein [K05813]
* SEEB0189_002090: glycerol-3-phosphate transporter permease [K05814]
* SEEB0189_002095: glycerol-3-phosphate transporter membrane protein [K05815]
* ugpC (SEEB0189_002100): glycerol-3-phosphate ABC transporter ATP-binding protein [K05816; EC 7.6.2.10]
* SEEB0189_000595: phosphate ABC transporter substrate-binding protein [K02040]
* pstC (SEEB0189_000600): phosphate transporter permease subunit PstC [K02037]
* pstA (SEEB0189_000605): phosphate transporter permease subunit PtsA [K02038]
* SEEB0189_000610: phosphate ABC transporter ATP-binding protein [K02036; EC 7.3.2.1]
* SEEB0189_007800: amino acid ABC transporter substrate-binding protein [K10013]
* SEEB0189_007815: histidine/lysine/arginine/ornithine ABC transporter permease HisM [K10015]
* SEEB0189_007810: histidine/lysine/arginine/ornithine ABC transporter permease HisQ [K10016]
* glnQ (SEEB0189_007820): glutamine ABC transporter ATP-binding protein [K10017; EC 7.4.2.1]
* SEEB0189_007805: zinc transporter [K10014]
* glnH (SEEB0189_015205): amino acid ABC transporter substrate-binding protein [K10036]
* glnP (SEEB0189_015210): glutamine ABC transporter permease [K10037]
* SEEB0189_015215: histidine ABC transporter ATP-binding protein [K10038; EC 7.4.2.1]
* SEEB0189_014925: arginine ABC transporter substrate-binding protein [K09996]
* SEEB0189_020615: arginine ABC transporter substrate-binding protein [K09996]
* SEEB0189_014910: arginine ABC transporter substrate-binding protein [K09997]
* artM (SEEB0189_014920): arginine transporter permease subunit ArtM [K09998]
* SEEB0189_014915: arginine transporter permease subunit ArtQ [K09999]
* SEEB0189_014905: amino acid ABC transporter ATP-binding protein [K10000; EC 7.4.2.1]
* SEEB0189_015955: amino acid transporter [K10001]
* SEEB0189_015965: glutamate/aspartate transporter permease GltK [K10002]
* SEEB0189_015960: glutamate/aspartate ABC transporter permease GltJ [K10003]
* SEEB0189_015970: histidine ABC transporter ATP-binding protein [K10004; EC 7.4.2.1]
* SEEB0189_009705: cystine transporter subunit [K02424]
* SEEB0189_009715: amino acid ABC transporter permease [K10009]
* glnQ (SEEB0189_009720): glutamine ABC transporter ATP-binding protein [K10010; EC 7.4.2.1]
* SEEB0189_002045: amino acid ABC transporter substrate-binding protein [K01999]
* SEEB0189_002055: amino acid ABC transporter substrate-binding protein [K01999]
* SEEB0189_002060: branched-chain amino acid transporter permease subunit LivH [K01997]
* livM (SEEB0189_002065): leucine/isoleucine/valine transporter permease subunit [K01998]
* livG (SEEB0189_002070): amino acid ABC transporter ATP-binding protein [K01995]
* livF (SEEB0189_002075): amino acid ABC transporter ATP-binding protein [K01996]
* SEEB0189_016745: methionine ABC transporter ATPase [K02073]
* metQ (SEEB0189_018080): methionine ABC transporter substrate-binding protein [K02073]
* SEEB0189_016735: methionine ABC transporter permease [K02072]
* SEEB0189_018075: methionine ABC transporter permease [K02072]
* metN (SEEB0189_016740): methionine ABC transporter ATP-binding protein [K02071]
* metN (SEEB0189_018070): methionine ABC transporter ATP-binding protein [K02071]
* SEEB0189_010765: peptide ABC transporter substrate-binding protein [K15580]
* SEEB0189_011110: peptide ABC transporter substrate-binding protein [K15580]
* oppB (SEEB0189_010770): peptide ABC transporter permease [K15581]
* SEEB0189_010775: peptide ABC transporter permease [K15582]
* oppD (SEEB0189_010780): peptide ABC transporter ATP-binding protein [K15583]
* SEEB0189_010785: peptide ABC transporter ATP-binding protein [K10823]
* SEEB0189_001730: peptide ABC transporter substrate-binding protein [K12368]
* SEEB0189_001735: peptide ABC transporter permease [K12369]
* SEEB0189_001740: peptide ABC transporter [K12370]
* SEEB0189_011045: peptide ABC transporter permease [K19226]
* SEEB0189_011040: peptide ABC transporter permease [K19227]
* SEEB0189_011035: peptide ABC transporter permease [K19228]
* SEEB0189_011030: peptide ABC transporter ATP-binding protein [K19229]
* SEEB0189_011025: peptide ABC transporter ATP-binding protein [K19230]
* SEEB0189_015110: glutathione ABC transporter substrate-binding protein GsiB [K13889]
* SEEB0189_015105: glutathione ABC transporter permease [K13890]
* SEEB0189_015100: glutathione ABC transporter permease GsiD [K13891]
* SEEB0189_015115: glutathione ABC transporter ATP-binding protein [K13892]
* SEEB0189_008435: peptide ABC transporter substrate-binding protein [K13893]
* SEEB0189_008430: microcin C ABC transporter permease YejB [K13894]
* SEEB0189_008425: microcin C ABC transporter permease [K13895]
* SEEB0189_008420: microcin C ABC transporter ATP-binding protein YejF [K13896]
* SEEB0189_016310: antibiotic ABC transporter substrate-binding protein [K23185]
* SEEB0189_016320: iron-enterobactin transporter membrane protein [K23186]
* SEEB0189_016325: iron-enterobactin transporter permease [K23187]
* SEEB0189_016330: iron-enterobactin transporter ATP-binding protein [K23188; EC 7.2.2.17, 7.2.2.-]
* SEEB0189_018340: iron-hydroxamate transporter substrate-binding subunit [K23227]
* SEEB0189_018335: iron-hydroxamate transporter permease subunit [K23228]
* SEEB0189_018345: iron-hydroxamate transporter ATP-binding protein [K10829; EC 7.2.2.16]
* SEEB0189_018275: vitamin B12 transporter [K06858]
* SEEB0189_012840: vtamin B12-transporter permease [K06073]
* SEEB0189_012830: vitamin B12-transporter ATPase [K06074; EC 7.6.2.8]
* znuA (SEEB0189_010025): zinc ABC transporter substrate-binding protein [K09815]
* znuB (SEEB0189_010015): zinc transporter [K09816]
* znuC (SEEB0189_010020): zinc transporter [K09817; EC 7.2.2.20]
* SEEB0189_005865: iron ABC transporter substrate-binding protein [K11604]
* SEEB0189_005855: membrane protein [K11605]
* SEEB0189_005850: membrane protein [K11606]
* SEEB0189_005860: manganese transporter [K11607]
* SEEB0189_009355: cobalt transporter CbiN [K02009]
* SEEB0189_009350: cobalt transporter CbiM [K02007]
* SEEB0189_009360: cobalt transporter CbiQ [K02008]
* cbiO (SEEB0189_009365): cobalt ABC transporter ATP-binding protein [K02006]
* SEEB0189_004520: cobalt ABC transporter permease [K16785]
* SEEB0189_004515: cobalt ABC transporter ATP-binding protein [K16786; EC 7.-.-.-]
* SEEB0189_004510: cobalt ABC transporter ATP-binding protein [K16787; EC 7.-.-.-]
* SEEB0189_021960: autoinducer [K10555]
* SEEB0189_021970: ABC transporter permease [K10556]
* SEEB0189_021965: histidine kinase [K10557]
* SEEB0189_021975: hypothetical protein [K10558]
* SEEB0189_013480: transporter [K09808]
* SEEB0189_013490: transporter [K09808]
* SEEB0189_013485: cell division protein FtsE [K09810; EC 7.6.2.-]
* SEEB0189_000780: hypothetical protein [K02196]
* SEEB0189_008310: hypothetical protein [K02196]
* SEEB0189_000775: heme ABC transporter permease [K02195]
* SEEB0189_008305: heme ABC transporter permease [K02195]
* SEEB0189_000770: heme ABC transporter permease [K02194]
* SEEB0189_008300: heme ABC transporter permease [K02194]
* SEEB0189_000765: cytochrome C biogenesis protein CcmA [K02193; EC 7.6.2.5]
* SEEB0189_008295: cytochrome C biogenesis protein CcmA [K02193; EC 7.6.2.5]
* SEEB0189_019995: lipopolysaccharide ABC transporter permease LptF [K07091]
* SEEB0189_019990: lipopolysaccharide ABC transporter permease [K11720]
* SEEB0189_003270: sulfate ABC transporter ATP-binding protein [K06861; EC 7.5.2.5]
* ftsX (SEEB0189_002035): cell division protein FtsX [K09811]
* SEEB0189_002030: cell division protein FtsE [K09812]
* SEEB0189_014650: ATP-binding protein [K11085; EC 7.5.2.6]
* SEEB0189_016990: multidrug ABC transporter ATP-binding protein [K18889]
* SEEB0189_016985: multidrug ABC transporter ATP-binding protein [K18890]
* SEEB0189_006310: multidrug ABC transporter ATPase [K18895]
* SEEB0189_006380: ATP-binding protein [K12541]
* SEEB0189_021140: antibiotic ABC transporter ATP-binding protein [K12541]
* SEEB0189_014785: glutathione ABC transporter ATP-binding protein [K16012]
* SEEB0189_014780: glutathione ABC transporter ATP-binding protein [K16013]
* glnQ (SEEB0189_014835): glutamine ABC transporter ATP-binding protein [K05685; EC 7.6.2.-]
* SEEB0189_008250: multidrug ABC transporter ATP-binding protein [K06159]

This pathway is ABC transporters - Salmonella enterica subsp. enterica serovar Bareilly.
KEGG pathway seeb02010
Class: Environmental Information Processing > Membrane transport

The ATP-binding cassette (ABC) transporters form one of the largest known protein families, and are widespread in bacteria, archaea, and eukaryotes. They couple ATP hydrolysis to active transport of a wide variety of substrates such as ions, sugars, lipids, sterols, peptides, proteins, and drugs. The structure of a prokaryotic ABC transporter usually consists of three components; typically two integral membrane proteins each having six transmembrane segments, two peripheral proteins that bind and hydrolyze ATP, and a periplasmic (or lipoprotein) substrate-binding protein. Many of the genes for the three components form operons as in fact observed in many bacterial and archaeal genomes. On the other hand, in a typical eukaryotic ABC transporter, the membrane spanning protein and the ATP-binding protein are fused, forming a multi-domain protein with the membrane-spanning domain (MSD) and the nucleotide-binding domain (NBD).
